Path2Models BMID000000142534: D-Alanine metabolism
Organism: Enterobacter cloacae subsp. dissolvens SDM
2 reactions and 4 genes.
The model assigns no subsystems; reactions are grouped by the KEGG pathway of their KEGG reaction, so a group may be only a fragment of its pathway. Arrows are two-way because the pipeline did not curate directions.

1. D-alanine:D-alanine ligase (ADP-forming), EC 6.3.2.4
   H(+) + D-alanyl-D-alanine + ADP + phosphate <=> 2 D-alanine zwitterion + ATP  (intracellular)
   Genes: A3UG_03685 or A3UG_04800
   KEGG R01150

2. alanine racemase, EC 5.1.1.1
   D-alanine zwitterion <=> L-alanine zwitterion  (intracellular)
   Genes: A3UG_01530 or A3UG_13590
   KEGG R00401

Genes: A3UG_03685, A3UG_04800, A3UG_01530, A3UG_13590